1496.2544.PATRIC.KEGGprot.bhi (csbl/cdifficile_diet_interactions): Fatty Acid Degradation
Organism: an organism or community that the file does not name
8 reactions and 17 genes.
The model file names no subsystems; reactions are grouped by the subsystem or pathway that their identifiers have in BiGG, VMH, KEGG or MetaCyc, so a group may be only a fragment of its pathway.
The model names genes by KEGG entries, such as ctc:CTC_01387. These are probably homologs, not this organism's own genes.

1. Butanoyl-CoA:oxygen 2-oxidoreductase, EC 1.3.3.6, 1.3.8.1, 1.3.99.-
   FAD + Butyryl-CoA <-> Crotonyl-CoA + FADH2  (cytosol)
   Genes: ctc:CTC_01387 or nth:Nther_1881 or cdc:CD196_0931 or acac:EYQ97_00785 or psyt:DSAG12_01122 or fnu:FN1424

2. Probable Enoyl-Coa Hydratase/Isomerase, EC 4.2.1.-, 4.2.1.17, 4.2.1.55
   H2O + Crotonyl-CoA <-> (S)-3-Hydroxybutyryl-CoA  (cytosol)
   Genes: pdc:CDIF630_00919 or cdc:CD196_0934

3. Acetyl-Coa C-Acyltransferase, Putative / 3-Ketoacyl-Coa Thiolase, Putative, EC 2.3.1.9
   2 Acetyl-CoA <-> CoA + Acetoacetyl-CoA  (cytosol)
   Genes: cdc:CD196_2758 or cdc:CD196_2517 or cdf:CD630_10590

4. primary_alcohol:NAD+ oxidoreductase, EC 1.1.1.1, 1.1.1.71
   1-Alcohol + NAD <-> NADH + H+ + RCHO  (cytosol)
   Genes: cdc:CD196_0353 or cdc:CD196_2753 or pdc:CDIF630_03291 or pfu:PF0075 or toc:Toce_0214

5. Aldehyde:NAD+ oxidoreductase, EC 1.2.1.3, 1.2.1.5
   H2O + NAD + RCHO <-> Fatty acid + NADH + 2 H+  (cytosol)
   Genes: cdc:CD196_2070

6. Lauroyl-CoA:(acceptor) 2,3-oxidoreductase, EC 1.3.3.6, 1.3.99.-, 1.3.99.13
   (2E)-Dodecenoyl-CoA + FADH2 -> Lauroyl-CoA + FAD  (cytosol)
   Genes: psyt:DSAG12_01122

7. Octanoyl-CoA:oxygen 2-oxidoreductase, EC 1.3.3.6, 1.3.99.-, 1.3.99.13
   (2E)-Octenoyl-CoA + FADH2 -> Octanoyl-CoA + FAD  (cytosol)
   Genes: psyt:DSAG12_01122

8. Decanoyl-CoA:(acceptor) 2,3-oxidoreductase, EC 1.3.3.6, 1.3.99.-, 1.3.99.13
   (2E)-Decenoyl-CoA + FADH2 -> Decanoyl-CoA + FAD  (cytosol)
   Genes: psyt:DSAG12_01122

Genes: ctc:CTC_01387, nth:Nther_1881, cdc:CD196_0931, acac:EYQ97_00785, psyt:DSAG12_01122, fnu:FN1424, cdc:CD196_2758, cdc:CD196_2517, cdf:CD630_10590, pdc:CDIF630_00919, cdc:CD196_0934, cdc:CD196_0353, cdc:CD196_2753, pdc:CDIF630_03291, pfu:PF0075, toc:Toce_0214, cdc:CD196_2070